A KEGG organism pathway
Organism: Limosilactobacillus portuensis (Prokaryotes > Bacteria > Bacilli > Limosilactobacillus) (part 1 of 3)
Projected from a reference pathway through KEGG orthologs, so not all of it need apply to this organism.

Reaction sequence 1:
Step 1: Acetyl-[acyl-carrier protein] + Malonyl-[acyl-carrier protein] <=> Acetoacetyl-[acp]. Acetyl-[acyl-carrier protein] + Malonyl-[acyl-carrier protein] <=> Acetoacetyl-[acp] + CO2 + Acyl-carrier protein (R04355, EC 2.3.1.179). Catalysed by 3-oxoacyl-[acyl-carrier-protein] synthase II: fabF (PRK60_09990).
Step 2: Acetoacetyl-[acp] <=> (3R)-3-Hydroxybutanoyl-[acyl-carrier protein]. (3R)-3-Hydroxybutanoyl-[acyl-carrier protein] + NADP+ <=> Acetoacetyl-[acp] + NADPH + H+ (R04533, EC 1.1.1.100). Catalysed by 3-oxoacyl-[acyl-carrier protein] reductase: PRK60_09985.
Step 3: (3R)-3-Hydroxybutanoyl-[acyl-carrier protein] <=> But-2-enoyl-[acyl-carrier protein]. (3R)-3-Hydroxybutanoyl-[acyl-carrier protein] <=> But-2-enoyl-[acyl-carrier protein] + H2O (R04428, EC 4.2.1.59). Catalysed by 3-hydroxyacyl-[acyl-carrier-protein] dehydratase: fabZ (PRK60_09960), fabZ (PRK60_10000).
Step 4: But-2-enoyl-[acyl-carrier protein] <=> Butyryl-[acp]. Butyryl-[acp] + NAD+ <=> But-2-enoyl-[acyl-carrier protein] + NADH + H+ (R04429, EC 1.3.1.9). Catalysed by enoyl-[acyl-carrier protein] reductase I: fabI (PRK60_10020). Alternatively: Butyryl-[acp] + NADP+ <=> But-2-enoyl-[acyl-carrier protein] + NADPH + H+ (R04430, EC 1.3.1.10). Catalysed by enoyl-[acyl-carrier protein] reductase I: fabI.
Step 5: Butyryl-[acp] + Malonyl-[acyl-carrier protein] <=> 3-Oxohexanoyl-[acp]. Butyryl-[acp] + Malonyl-[acyl-carrier protein] <=> 3-Oxohexanoyl-[acp] + CO2 + Acyl-carrier protein (R04952, EC 2.3.1.179). Catalysed by 3-oxoacyl-[acyl-carrier-protein] synthase II: fabF.
Step 6: 3-Oxohexanoyl-[acp] <=> (3R)-3-Hydroxyhexanoyl-[acyl-carrier protein]. (3R)-3-Hydroxyhexanoyl-[acyl-carrier protein] + NADP+ <=> 3-Oxohexanoyl-[acp] + NADPH + H+ (R04953, EC 1.1.1.100). Catalysed by 3-oxoacyl-[acyl-carrier protein] reductase: PRK60_09985.
Step 7: (3R)-3-Hydroxyhexanoyl-[acyl-carrier protein] <=> trans-Hex-2-enoyl-[acp]. (3R)-3-Hydroxyhexanoyl-[acyl-carrier protein] <=> trans-Hex-2-enoyl-[acp] + H2O (R04954, EC 4.2.1.59). Catalysed by 3-hydroxyacyl-[acyl-carrier-protein] dehydratase: fabZ.
Step 8: trans-Hex-2-enoyl-[acp] <=> Hexanoyl-[acp]. Hexanoyl-[acp] + NAD+ <=> trans-Hex-2-enoyl-[acp] + NADH + H+ (R04955, EC 1.3.1.9). Catalysed by enoyl-[acyl-carrier protein] reductase I: fabI. Alternatively: Hexanoyl-[acp] + NADP+ <=> trans-Hex-2-enoyl-[acp] + NADPH + H+ (R04956, EC 1.3.1.10). Catalysed by enoyl-[acyl-carrier protein] reductase I: fabI.
Step 9: Hexanoyl-[acp] + Malonyl-[acyl-carrier protein] <=> 3-Oxooctanoyl-[acp]. Hexanoyl-[acp] + Malonyl-[acyl-carrier protein] <=> 3-Oxooctanoyl-[acp] + CO2 + Acyl-carrier protein (R04957, EC 2.3.1.179). Catalysed by 3-oxoacyl-[acyl-carrier-protein] synthase II: fabF.
Step 10: 3-Oxooctanoyl-[acp] <=> (3R)-3-Hydroxyoctanoyl-[acyl-carrier protein]. (3R)-3-Hydroxyoctanoyl-[acyl-carrier protein] + NADP+ <=> 3-Oxooctanoyl-[acp] + NADPH + H+ (R04536, EC 1.1.1.100). Catalysed by 3-oxoacyl-[acyl-carrier protein] reductase: PRK60_09985.
Step 11: (3R)-3-Hydroxyoctanoyl-[acyl-carrier protein] <=> trans-Oct-2-enoyl-[acp]. (3R)-3-Hydroxyoctanoyl-[acyl-carrier protein] <=> trans-Oct-2-enoyl-[acp] + H2O (R04537, EC 4.2.1.59). Catalysed by 3-hydroxyacyl-[acyl-carrier-protein] dehydratase: fabZ.
Step 12: trans-Oct-2-enoyl-[acp] <=> Octanoyl-[acp]. Octanoyl-[acp] + NAD+ <=> trans-Oct-2-enoyl-[acp] + NADH + H+ (R04958, EC 1.3.1.9). Catalysed by enoyl-[acyl-carrier protein] reductase I: fabI. Alternatively: Octanoyl-[acp] + NADP+ <=> trans-Oct-2-enoyl-[acp] + NADPH + H+ (R04959, EC 1.3.1.10). Catalysed by enoyl-[acyl-carrier protein] reductase I: fabI.
Step 13: Octanoyl-[acp] + Malonyl-[acyl-carrier protein] <=> 3-Oxodecanoyl-[acp]. Octanoyl-[acp] + Malonyl-[acyl-carrier protein] <=> 3-Oxodecanoyl-[acp] + CO2 + Acyl-carrier protein (R04960, EC 2.3.1.179). Catalysed by 3-oxoacyl-[acyl-carrier-protein] synthase II: fabF.
Step 14: 3-Oxodecanoyl-[acp] <=> (3R)-3-Hydroxydecanoyl-[acyl-carrier protein]. (3R)-3-Hydroxydecanoyl-[acyl-carrier protein] + NADP+ <=> 3-Oxodecanoyl-[acp] + NADPH (R04534, EC 1.1.1.100). Catalysed by 3-oxoacyl-[acyl-carrier protein] reductase: PRK60_09985.
Step 15: (3R)-3-Hydroxydecanoyl-[acyl-carrier protein] <=> trans-Dec-2-enoyl-[acp]. (3R)-3-Hydroxydecanoyl-[acyl-carrier protein] <=> trans-Dec-2-enoyl-[acp] + H2O (R04535, EC 4.2.1.59). Catalysed by 3-hydroxyacyl-[acyl-carrier-protein] dehydratase: fabZ.
Step 16: trans-Dec-2-enoyl-[acp] <=> Decanoyl-[acp]. Decanoyl-[acp] + NAD+ <=> trans-Dec-2-enoyl-[acp] + NADH + H+ (R04961, EC 1.3.1.9). Catalysed by enoyl-[acyl-carrier protein] reductase I: fabI. Alternatively: Decanoyl-[acp] + NADP+ <=> trans-Dec-2-enoyl-[acp] + NADPH + H+ (R04962, EC 1.3.1.10). Catalysed by enoyl-[acyl-carrier protein] reductase I: fabI.
Step 17: Decanoyl-[acp] + Malonyl-[acyl-carrier protein] <=> 3-Oxododecanoyl-[acp]. Decanoyl-[acp] + Malonyl-[acyl-carrier protein] <=> 3-Oxododecanoyl-[acp] + CO2 + Acyl-carrier protein (R04963, EC 2.3.1.179). Catalysed by 3-oxoacyl-[acyl-carrier-protein] synthase II: fabF.
Step 18: 3-Oxododecanoyl-[acp] <=> (3R)-3-Hydroxydodecanoyl-[acyl-carrier protein]. (3R)-3-Hydroxydodecanoyl-[acyl-carrier protein] + NADP+ <=> 3-Oxododecanoyl-[acp] + NADPH + H+ (R04964, EC 1.1.1.100). Catalysed by 3-oxoacyl-[acyl-carrier protein] reductase: PRK60_09985.
Step 19: (3R)-3-Hydroxydodecanoyl-[acyl-carrier protein] <=> trans-Dodec-2-enoyl-[acp]. (3R)-3-Hydroxydodecanoyl-[acyl-carrier protein] <=> trans-Dodec-2-enoyl-[acp] + H2O (R04965, EC 4.2.1.59). Catalysed by 3-hydroxyacyl-[acyl-carrier-protein] dehydratase: fabZ.
Step 20: trans-Dodec-2-enoyl-[acp] <=> Dodecanoyl-[acyl-carrier protein]. Dodecanoyl-[acyl-carrier protein] + NAD+ <=> trans-Dodec-2-enoyl-[acp] + NADH + H+ (R04724, EC 1.3.1.9). Catalysed by enoyl-[acyl-carrier protein] reductase I: fabI. Alternatively: Dodecanoyl-[acyl-carrier protein] + NADP+ <=> trans-Dodec-2-enoyl-[acp] + NADPH + H+ (R04725, EC 1.3.1.10). Catalysed by enoyl-[acyl-carrier protein] reductase I: fabI.
Step 21: Dodecanoyl-[acyl-carrier protein] + Malonyl-[acyl-carrier protein] <=> 3-Oxotetradecanoyl-[acp]. Dodecanoyl-[acyl-carrier protein] + Malonyl-[acyl-carrier protein] <=> 3-Oxotetradecanoyl-[acp] + CO2 + Acyl-carrier protein (R04726, EC 2.3.1.179). Catalysed by 3-oxoacyl-[acyl-carrier-protein] synthase II: fabF.
Step 22: 3-Oxotetradecanoyl-[acp] <=> (3R)-3-Hydroxytetradecanoyl-[acyl-carrier protein]. (3R)-3-Hydroxytetradecanoyl-[acyl-carrier protein] + NADP+ <=> 3-Oxotetradecanoyl-[acp] + NADPH + H+ (R04566, EC 1.1.1.100). Catalysed by 3-oxoacyl-[acyl-carrier protein] reductase: PRK60_09985.
Step 23: (3R)-3-Hydroxytetradecanoyl-[acyl-carrier protein] <=> trans-Tetradec-2-enoyl-[acp]. (3R)-3-Hydroxytetradecanoyl-[acyl-carrier protein] <=> trans-Tetradec-2-enoyl-[acp] + H2O (R04568, EC 4.2.1.59). Catalysed by 3-hydroxyacyl-[acyl-carrier-protein] dehydratase: fabZ.
Step 24: trans-Tetradec-2-enoyl-[acp] <=> Tetradecanoyl-[acp]. Tetradecanoyl-[acp] + NAD+ <=> trans-Tetradec-2-enoyl-[acp] + NADH + H+ (R04966, EC 1.3.1.9). Catalysed by enoyl-[acyl-carrier protein] reductase I: fabI. Alternatively: Tetradecanoyl-[acp] + NADP+ <=> trans-Tetradec-2-enoyl-[acp] + NADPH + H+ (R04967, EC 1.3.1.10). Catalysed by enoyl-[acyl-carrier protein] reductase I: fabI.
Step 25: Tetradecanoyl-[acp] + Malonyl-[acyl-carrier protein] <=> 3-Oxohexadecanoyl-[acp]. Tetradecanoyl-[acp] + Malonyl-[acyl-carrier protein] <=> 3-Oxohexadecanoyl-[acp] + CO2 + Acyl-carrier protein (R04968, EC 2.3.1.179). Catalysed by 3-oxoacyl-[acyl-carrier-protein] synthase II: fabF.
Step 26: 3-Oxohexadecanoyl-[acp] <=> (3R)-3-Hydroxypalmitoyl-[acyl-carrier protein]. (3R)-3-Hydroxypalmitoyl-[acyl-carrier protein] + NADP+ <=> 3-Oxohexadecanoyl-[acp] + NADPH + H+ (R04543, EC 1.1.1.100). Catalysed by 3-oxoacyl-[acyl-carrier protein] reductase: PRK60_09985.
Step 27: (3R)-3-Hydroxypalmitoyl-[acyl-carrier protein] <=> trans-Hexadec-2-enoyl-[acp]. (3R)-3-Hydroxypalmitoyl-[acyl-carrier protein] <=> trans-Hexadec-2-enoyl-[acp] + H2O (R04544, EC 4.2.1.59). Catalysed by 3-hydroxyacyl-[acyl-carrier-protein] dehydratase: fabZ.
Step 28: trans-Hexadec-2-enoyl-[acp] <=> Hexadecanoyl-[acp]. Hexadecanoyl-[acp] + NAD+ <=> trans-Hexadec-2-enoyl-[acp] + NADH + H+ (R04969, EC 1.3.1.9). Catalysed by enoyl-[acyl-carrier protein] reductase I: fabI. Alternatively: Hexadecanoyl-[acp] + NADP+ <=> trans-Hexadec-2-enoyl-[acp] + NADPH + H+ (R04970, EC 1.3.1.10). Catalysed by enoyl-[acyl-carrier protein] reductase I: fabI.

Reaction sequence 2:
Step 1: 5-Phospho-alpha-D-ribose 1-diphosphate + L-Glutamine <=> 5-Phosphoribosylamine. 5-Phosphoribosylamine + Diphosphate + L-Glutamate <=> L-Glutamine + 5-Phospho-alpha-D-ribose 1-diphosphate + H2O (R01072, EC 2.4.2.14). Catalysed by amidophosphoribosyltransferase: purF (PRK60_00155).
Step 2: 5-Phosphoribosylamine <=> 5'-Phosphoribosylglycinamide. ATP + 5-Phosphoribosylamine + Glycine <=> ADP + Orthophosphate + 5'-Phosphoribosylglycinamide (R04144, EC 6.3.4.13). Catalysed by phosphoribosylamine---glycine ligase: purD (PRK60_00175).
Step 3: 5'-Phosphoribosylglycinamide <=> 5'-Phosphoribosyl-N-formylglycinamide. 10-Formyltetrahydrofolate + 5'-Phosphoribosylglycinamide <=> Tetrahydrofolate + 5'-Phosphoribosyl-N-formylglycinamide (R04325, EC 2.1.2.2). Catalysed by phosphoribosylglycinamide formyltransferase 1: purN (PRK60_00165).
Step 4: 5'-Phosphoribosyl-N-formylglycinamide <=> 2-(Formamido)-N1-(5'-phosphoribosyl)acetamidine. ATP + 5'-Phosphoribosyl-N-formylglycinamide + L-Glutamine + H2O <=> ADP + Orthophosphate + 2-(Formamido)-N1-(5'-phosphoribosyl)acetamidine + L-Glutamate (R04463, EC 6.3.5.3). Catalysed by phosphoribosylformylglycinamidine synthase subunit PurS: purS (PRK60_00140); phosphoribosylformylglycinamidine synthase subunit PurQ / glutaminase: purQ (PRK60_00145); phosphoribosylformylglycinamidine synthase subunit PurL: purL (PRK60_00150).
Step 5: 2-(Formamido)-N1-(5'-phosphoribosyl)acetamidine <=> Aminoimidazole ribotide. ATP + 2-(Formamido)-N1-(5'-phosphoribosyl)acetamidine <=> ADP + Orthophosphate + Aminoimidazole ribotide (R04208, EC 6.3.3.1). Catalysed by phosphoribosylformylglycinamidine cyclo-ligase: purM (PRK60_00160).
Step 6: Aminoimidazole ribotide <=> 5-Carboxyamino-1-(5-phospho-D-ribosyl)imidazole. ATP + Aminoimidazole ribotide + HCO3- <=> ADP + Orthophosphate + 5-Carboxyamino-1-(5-phospho-D-ribosyl)imidazole (R07404, EC 6.3.4.18). Catalysed by 5-(carboxyamino)imidazole ribonucleotide synthase: purK (PRK60_00100), PRK60_01625.
Step 7: 5-Carboxyamino-1-(5-phospho-D-ribosyl)imidazole <=> 1-(5-Phospho-D-ribosyl)-5-amino-4-imidazolecarboxylate (R07405, EC 5.4.99.18). Catalysed by 5-(carboxyamino)imidazole ribonucleotide mutase: purE (PRK60_00095).
Step 8: 1-(5-Phospho-D-ribosyl)-5-amino-4-imidazolecarboxylate <=> 1-(5'-Phosphoribosyl)-5-amino-4-(N-succinocarboxamide)-imidazole. ATP + 1-(5-Phospho-D-ribosyl)-5-amino-4-imidazolecarboxylate + L-Aspartate <=> ADP + Orthophosphate + 1-(5'-Phosphoribosyl)-5-amino-4-(N-succinocarboxamide)-imidazole (R04591, EC 6.3.2.6). Catalysed by phosphoribosylaminoimidazole-succinocarboxamide synthase: PRK60_00135.
Step 9: 1-(5'-Phosphoribosyl)-5-amino-4-(N-succinocarboxamide)-imidazole <=> 1-(5'-Phosphoribosyl)-5-amino-4-imidazolecarboxamide. 1-(5'-Phosphoribosyl)-5-amino-4-(N-succinocarboxamide)-imidazole <=> Fumarate + 1-(5'-Phosphoribosyl)-5-amino-4-imidazolecarboxamide (R04559, EC 4.3.2.2). Catalysed by adenylosuccinate lyase: purB (PRK60_00105).
Step 10: 1-(5'-Phosphoribosyl)-5-amino-4-imidazolecarboxamide <=> 1-(5'-Phosphoribosyl)-5-formamido-4-imidazolecarboxamide. 10-Formyltetrahydrofolate + 1-(5'-Phosphoribosyl)-5-amino-4-imidazolecarboxamide <=> Tetrahydrofolate + 1-(5'-Phosphoribosyl)-5-formamido-4-imidazolecarboxamide (R04560, EC 2.1.2.3). Catalysed by phosphoribosylaminoimidazolecarboxamide formyltransferase / IMP cyclohydrolase: purH (PRK60_00170).
Step 11: 1-(5'-Phosphoribosyl)-5-formamido-4-imidazolecarboxamide <=> IMP. IMP + H2O <=> 1-(5'-Phosphoribosyl)-5-formamido-4-imidazolecarboxamide (R01127, EC 3.5.4.10). Catalysed by phosphoribosylaminoimidazolecarboxamide formyltransferase / IMP cyclohydrolase: purH.

Reaction sequence 3:
Step 1: L-Aspartate <=> 4-Phospho-L-aspartate. ATP + L-Aspartate <=> ADP + 4-Phospho-L-aspartate (R00480, EC 2.7.2.4). Catalysed by aspartate kinase: PRK60_04890.
Step 2: 4-Phospho-L-aspartate <=> L-Aspartate 4-semialdehyde. L-Aspartate 4-semialdehyde + Orthophosphate + NADP+ <=> 4-Phospho-L-aspartate + NADPH + H+ (R02291, EC 1.2.1.11). Catalysed by aspartate-semialdehyde dehydrogenase: asd (PRK60_04850).
Step 3: L-Aspartate 4-semialdehyde <=> (2S,4S)-4-Hydroxy-2,3,4,5-tetrahydrodipicolinate. L-Aspartate 4-semialdehyde + Pyruvate <=> (2S,4S)-4-Hydroxy-2,3,4,5-tetrahydrodipicolinate + H2O (R10147, EC 4.3.3.7). Catalysed by 4-hydroxy-tetrahydrodipicolinate synthase: dapA (PRK60_04865).
Step 4: (2S,4S)-4-Hydroxy-2,3,4,5-tetrahydrodipicolinate <=> 2,3,4,5-Tetrahydrodipicolinate. 2,3,4,5-Tetrahydrodipicolinate + NAD+ + H2O <=> (2S,4S)-4-Hydroxy-2,3,4,5-tetrahydrodipicolinate + NADH + H+ (R04198, EC 1.17.1.8). Catalysed by 4-hydroxy-tetrahydrodipicolinate reductase: dapB (PRK60_04860). Alternatively: 2,3,4,5-Tetrahydrodipicolinate + NADP+ + H2O <=> (2S,4S)-4-Hydroxy-2,3,4,5-tetrahydrodipicolinate + NADPH + H+ (R04199, EC 1.17.1.8). Catalysed by 4-hydroxy-tetrahydrodipicolinate reductase: dapB.
Step 5: 2,3,4,5-Tetrahydrodipicolinate <=> N-Acetyl-L-2-amino-6-oxopimelate. 2,3,4,5-Tetrahydrodipicolinate + Acetyl-CoA + H2O <=> N-Acetyl-L-2-amino-6-oxopimelate + CoA (R04364, EC 2.3.1.89). Catalysed by tetrahydrodipicolinate N-acetyltransferase: dapD (PRK60_04875).
Step 6: N-Acetyl-L-2-amino-6-oxopimelate <=> N6-Acetyl-LL-2,6-diaminoheptanedioate. N6-Acetyl-LL-2,6-diaminoheptanedioate + 2-Oxoglutarate <=> N-Acetyl-L-2-amino-6-oxopimelate + L-Glutamate (R04467, EC 2.6.1.-). Catalysed by aminotransferase: PRK60_03350, PRK60_04035, PRK60_04295, PRK60_04855.
Step 7: N6-Acetyl-LL-2,6-diaminoheptanedioate <=> LL-2,6-Diaminoheptanedioate. N6-Acetyl-LL-2,6-diaminoheptanedioate + H2O <=> Acetate + LL-2,6-Diaminoheptanedioate (R02733, EC 3.5.1.47). Catalysed by N-acetyldiaminopimelate deacetylase: PRK60_04870.
Step 8: LL-2,6-Diaminoheptanedioate <=> meso-2,6-Diaminoheptanedioate (R02735, EC 5.1.1.7). Catalysed by diaminopimelate epimerase: dapF (PRK60_04895).
Step 9: meso-2,6-Diaminoheptanedioate <=> L-Lysine. meso-2,6-Diaminoheptanedioate <=> L-Lysine + CO2 (R00451, EC 4.1.1.20). Catalysed by diaminopimelate decarboxylase: lysA (PRK60_04880).

Reaction sequence 4 (genes listed for only part of it):
Step 1: L-Aspartate <=> 4-Phospho-L-aspartate. Reaction R00480 (PRK60_04890), as in step 1 of reaction sequence 3.
Step 2: 4-Phospho-L-aspartate <=> L-Aspartate 4-semialdehyde. Reaction R02291 (asd), as in step 2 of reaction sequence 3.
Step 3: L-Aspartate 4-semialdehyde <=> L-Homoserine. L-Homoserine + NAD+ <=> L-Aspartate 4-semialdehyde + NADH + H+ (R01773, EC 1.1.1.3). Catalysed by homoserine dehydrogenase: PRK60_00120, PRK60_04470. Alternatively: L-Homoserine + NADP+ <=> L-Aspartate 4-semialdehyde + NADPH + H+ (R01775, EC 1.1.1.3). Catalysed by homoserine dehydrogenase: PRK60_00120, PRK60_04470.
Step 4: L-Homoserine <=> O-Succinyl-L-homoserine. Succinyl-CoA + L-Homoserine <=> CoA + O-Succinyl-L-homoserine (R01777, EC 2.3.1.46). Catalysed by homoserine O-succinyltransferase/O-acetyltransferase: PRK60_00130.
Step 5: O-Succinyl-L-homoserine <=> L-Cystathionine. O-Succinyl-L-homoserine + L-Cysteine <=> L-Cystathionine + Succinate (R03260, EC 2.5.1.48). Catalysed by cystathionine gamma-synthase: PRK60_08370.
Step 6: From the product of step 3: L-Homoserine <=> O-Phospho-L-homoserine. ATP + L-Homoserine <=> ADP + O-Phospho-L-homoserine (R01771, EC 2.7.1.39). Catalysed by homoserine kinase: thrB (PRK60_04475).
Step 7: O-Phospho-L-homoserine <=> L-Cystathionine. Reaction R13363. No gene is listed for this step.
Step 8: L-Cystathionine <=> L-Homocysteine. L-Cystathionine + H2O <=> L-Homocysteine + Ammonia + Pyruvate (R01286, EC 4.4.1.13). Catalysed by cysteine-S-conjugate beta-lyase: PRK60_07885, PRK60_08375; cysteine-S-conjugate beta-lyase: PRK60_09140.
Step 9: L-Homocysteine <=> L-Methionine. 5-Methyltetrahydropteroyltri-L-glutamate + L-Homocysteine <=> Tetrahydropteroyltri-L-glutamate + L-Methionine (R04405, EC 2.1.1.14). Catalysed by 5-methyltetrahydropteroyltriglutamate--homocysteine methyltransferase: metE (PRK60_00565).

Reaction sequence 5:
Step 1: ADP <=> dADP. dADP + Thioredoxin disulfide + H2O <=> Thioredoxin + ADP (R02017, EC 1.17.4.1). Catalysed by ribonucleoside-diphosphate reductase alpha chain: nrdE (PRK60_07320); ribonucleoside-diphosphate reductase beta chain: nrdF (PRK60_07325).
Step 2: dADP <=> dATP. ATP + dADP <=> ADP + dATP (R01137, EC 2.7.4.6). Catalysed by nucleoside-diphosphate kinase: ndk (PRK60_08345).
Step 3: New starting compound: GDP <=> dGDP. dGDP + Thioredoxin disulfide + H2O <=> GDP + Thioredoxin (R02019, EC 1.17.4.1). Catalysed by ribonucleoside-diphosphate reductase alpha chain: nrdE; ribonucleoside-diphosphate reductase beta chain: nrdF.
Step 4: dGDP <=> dGTP. ATP + dGDP <=> ADP + dGTP (R01857, EC 2.7.4.6). Catalysed by nucleoside-diphosphate kinase: ndk.
Step 5: New starting compound: CDP <=> dCDP. dCDP + Thioredoxin disulfide + H2O <=> Thioredoxin + CDP (R02024, EC 1.17.4.1). Catalysed by ribonucleoside-diphosphate reductase alpha chain: nrdE; ribonucleoside-diphosphate reductase beta chain: nrdF.
Step 6: dCDP <=> dCTP. ATP + dCDP <=> ADP + dCTP (R02326, EC 2.7.4.6). Catalysed by nucleoside-diphosphate kinase: ndk.
Step 7: New starting compound: UDP <=> dUDP. dUDP + Thioredoxin disulfide + H2O <=> Thioredoxin + UDP (R02018, EC 1.17.4.1). Catalysed by ribonucleoside-diphosphate reductase alpha chain: nrdE; ribonucleoside-diphosphate reductase beta chain: nrdF.
Step 8: dUDP <=> dUTP. ATP + dUDP <=> ADP + dUTP (R02331, EC 2.7.4.6). Catalysed by nucleoside-diphosphate kinase: ndk.

Reaction sequence 6:
Step 1: D-Fructose 6-phosphate <=> D-Glucosamine 6-phosphate. L-Glutamine + D-Fructose 6-phosphate <=> L-Glutamate + D-Glucosamine 6-phosphate (R00768, EC 2.6.1.16). Catalysed by glutamine---fructose-6-phosphate transaminase (isomerizing): glmS (PRK60_06900).
Step 2: D-Glucosamine 6-phosphate <=> alpha-D-Glucosamine 1-phosphate. alpha-D-Glucosamine 1-phosphate <=> D-Glucosamine 6-phosphate (R02060, EC 5.4.2.10). Catalysed by phosphoglucosamine mutase: glmM (PRK60_06905).
Step 3: alpha-D-Glucosamine 1-phosphate <=> N-Acetyl-alpha-D-glucosamine 1-phosphate. Acetyl-CoA + alpha-D-Glucosamine 1-phosphate <=> CoA + N-Acetyl-alpha-D-glucosamine 1-phosphate (R05332, EC 2.3.1.157). Catalysed by bifunctional UDP-N-acetylglucosamine pyrophosphorylase / glucosamine-1-phosphate N-acetyltransferase: glmU (PRK60_08245).
Step 4: N-Acetyl-alpha-D-glucosamine 1-phosphate <=> UDP-N-acetyl-alpha-D-glucosamine. UTP + N-Acetyl-alpha-D-glucosamine 1-phosphate <=> Diphosphate + UDP-N-acetyl-alpha-D-glucosamine (R00416, EC 2.7.7.23). Catalysed by bifunctional UDP-N-acetylglucosamine pyrophosphorylase / glucosamine-1-phosphate N-acetyltransferase: glmU.
Step 5: UDP-N-acetyl-alpha-D-glucosamine <=> UDP-N-acetyl-3-(1-carboxyvinyl)-D-glucosamine. Phosphoenolpyruvate + UDP-N-acetyl-alpha-D-glucosamine <=> UDP-N-acetyl-3-(1-carboxyvinyl)-D-glucosamine + Orthophosphate (R00660, EC 2.5.1.7). Catalysed by UDP-N-acetylglucosamine 1-carboxyvinyltransferase: murA (PRK60_06635), PRK60_08195.
Step 6: UDP-N-acetyl-3-(1-carboxyvinyl)-D-glucosamine <=> UDP-N-acetylmuramate. UDP-N-acetylmuramate + NAD+ <=> UDP-N-acetyl-3-(1-carboxyvinyl)-D-glucosamine + NADH + H+ (R03191, EC 1.3.1.98). Catalysed by UDP-N-acetylmuramate dehydrogenase: murB (PRK60_06925). Alternatively: UDP-N-acetylmuramate + NADP+ <=> UDP-N-acetyl-3-(1-carboxyvinyl)-D-glucosamine + NADPH + H+ (R03192, EC 1.3.1.98). Catalysed by UDP-N-acetylmuramate dehydrogenase: murB.

Reaction sequence 7:
Step 1: Glycerone phosphate <=> D-Glyceraldehyde 3-phosphate. D-Glyceraldehyde 3-phosphate <=> Glycerone phosphate (R01015, EC 5.3.1.1). Catalysed by triosephosphate isomerase (TIM): tpiA (PRK60_04320), tpiA (PRK60_07000).
Step 2: D-Glyceraldehyde 3-phosphate <=> 3-Phospho-D-glyceroyl phosphate. D-Glyceraldehyde 3-phosphate + Orthophosphate + NAD+ <=> 3-Phospho-D-glyceroyl phosphate + NADH + H+ (R01061, EC 1.2.1.12). Catalysed by glyceraldehyde 3-phosphate dehydrogenase (phosphorylating): gap (PRK60_07010).
Step 3: 3-Phospho-D-glyceroyl phosphate <=> 3-Phospho-D-glycerate. ATP + 3-Phospho-D-glycerate <=> ADP + 3-Phospho-D-glyceroyl phosphate (R01512, EC 2.7.2.3). Catalysed by phosphoglycerate kinase: PRK60_07005.
Step 4: 3-Phospho-D-glycerate <=> 2-Phospho-D-glycerate. 2-Phospho-D-glycerate <=> 3-Phospho-D-glycerate (R01518, EC 5.4.2.11). Catalysed by 2,3-bisphosphoglycerate-dependent phosphoglycerate mutase: PRK60_00180, PRK60_07895.
Step 5: 2-Phospho-D-glycerate <=> Phosphoenolpyruvate. 2-Phospho-D-glycerate <=> Phosphoenolpyruvate + H2O (R00658, EC 4.2.1.11). Catalysed by enolase 1/2/3: eno (PRK60_06995).
Step 6: Phosphoenolpyruvate <=> Pyruvate. ATP + Pyruvate <=> ADP + Phosphoenolpyruvate (R00200, EC 2.7.1.40). Catalysed by pyruvate kinase: pyk (PRK60_04090).

Reaction sequence 8:
Step 1: UDP <=> dUDP. Reaction R02018 (nrdE, nrdF), as in step 7 of reaction sequence 5.
Step 2: dUDP <=> dUTP. Reaction R02331 (ndk), as in step 8 of reaction sequence 5.
Step 3: dUTP <=> dUMP. dUTP + H2O <=> dUMP + Diphosphate (R02100, EC 3.6.1.23). Catalysed by dUTP diphosphatase: PRK60_07840.
Step 4: dUMP <=> dTMP. dUMP + 5,10-Methylenetetrahydrofolate <=> Dihydrofolate + dTMP (R02101, EC 2.1.1.45). Catalysed by thymidylate synthase: PRK60_04200.
Step 5: dTMP <=> dTDP. ATP + dTMP <=> ADP + dTDP (R02094, EC 2.7.4.9). Catalysed by dTMP kinase: tmk (PRK60_07280).
Step 6: dTDP <=> dTTP. ATP + dTDP <=> ADP + dTTP (R02093, EC 2.7.4.6). Catalysed by nucleoside-diphosphate kinase: ndk.

Reaction sequence 9:
Step 1: IMP <=> Xanthosine 5'-phosphate. IMP + NAD+ + H2O <=> Xanthosine 5'-phosphate + NADH + H+ (R01130, EC 1.1.1.205). Catalysed by IMP dehydrogenase: PRK60_00045.
Step 2: Xanthosine 5'-phosphate <=> GMP. ATP + Xanthosine 5'-phosphate + Ammonia <=> AMP + Diphosphate + GMP (R01230, EC 6.3.5.2). Catalysed by GMP synthase (glutamine-hydrolysing): guaA (PRK60_00845). Alternatively: ATP + Xanthosine 5'-phosphate + L-Glutamine + H2O <=> AMP + Diphosphate + GMP + L-Glutamate (R01231, EC 6.3.5.2). Catalysed by GMP synthase (glutamine-hydrolysing): guaA.
Step 3: GMP <=> GDP. ATP + GMP <=> ADP + GDP (R00332, EC 2.7.4.8). Catalysed by guanylate kinase: PRK60_00755, gmk (PRK60_03475).
Step 4: GDP <=> GTP. ATP + GDP <=> ADP + GTP (R00330, EC 2.7.4.6). Catalysed by nucleoside-diphosphate kinase: ndk.

Reaction sequence 10:
Step 1: UMP <=> UDP. ATP + UMP <=> ADP + UDP (R00158, EC 2.7.4.22). Catalysed by uridylate kinase: pyrH (PRK60_05250).
Step 2: UDP <=> UTP. ATP + UDP <=> ADP + UTP (R00156, EC 2.7.4.6). Catalysed by nucleoside-diphosphate kinase: ndk.
Step 3: UTP <=> CTP. ATP + UTP + Ammonia <=> ADP + Orthophosphate + CTP (R00571, EC 6.3.4.2). Catalysed by CTP synthase: PRK60_08200. Alternatively: ATP + UTP + L-Glutamine + H2O <=> ADP + Orthophosphate + CTP + L-Glutamate (R00573, EC 6.3.4.2). Catalysed by CTP synthase: PRK60_08200.
Step 4: CTP <=> CDP. ATP + CDP <=> ADP + CTP (R00570, EC 2.7.4.6). Catalysed by nucleoside-diphosphate kinase: ndk.

Reaction sequence 11:
Step 1: beta-D-Glucose 6-phosphate <=> D-Glucono-1,5-lactone 6-phosphate. beta-D-Glucose 6-phosphate + NADP+ <=> D-Glucono-1,5-lactone 6-phosphate + NADPH + H+ (R02736, EC 1.1.1.363, 1.1.1.49). Catalysed by glucose-6-phosphate 1-dehydrogenase: zwf (PRK60_00300). Alternatively: beta-D-Glucose 6-phosphate + NAD+ <=> D-Glucono-1,5-lactone 6-phosphate + NADH + H+ (R10907, EC 1.1.1.363). Catalysed by glucose-6-phosphate 1-dehydrogenase: zwf.
Step 2: D-Glucono-1,5-lactone 6-phosphate <=> 6-Phospho-D-gluconate. D-Glucono-1,5-lactone 6-phosphate + H2O <=> 6-Phospho-D-gluconate (R02035, EC 3.1.1.31). Catalysed by 6-phosphogluconolactonase: PRK60_05735, PRK60_08965.
Step 3: 6-Phospho-D-gluconate <=> D-Ribulose 5-phosphate. 6-Phospho-D-gluconate + NADP+ <=> D-Ribulose 5-phosphate + CO2 + NADPH + H+ (R01528, EC 1.1.1.44). Catalysed by 6-phosphogluconate dehydrogenase: gnd (PRK60_06060), gndA (PRK60_08585). Alternatively: 6-Phospho-D-gluconate + NAD+ <=> D-Ribulose 5-phosphate + CO2 + NADH + H+ (R10221, EC 1.1.1.343). Catalysed by 6-phosphogluconate dehydrogenase: gnd, gndA.

Reaction sequence 12:
Step 1: Pantothenate <=> D-4'-Phosphopantothenate. ATP + Pantothenate <=> ADP + D-4'-Phosphopantothenate (R03018, EC 2.7.1.33). Catalysed by type I pantothenate kinase: coaA (PRK60_00840).
Step 2: D-4'-Phosphopantothenate <=> (R)-4'-Phosphopantothenoyl-L-cysteine. CTP + D-4'-Phosphopantothenate + L-Cysteine <=> CMP + Diphosphate + (R)-4'-Phosphopantothenoyl-L-cysteine (R04231, EC 6.3.2.5). Catalysed by phosphopantothenoylcysteine decarboxylase / phosphopantothenate---cysteine ligase: coaBC (PRK60_03485).
Step 3: (R)-4'-Phosphopantothenoyl-L-cysteine <=> Pantetheine 4'-phosphate. (R)-4'-Phosphopantothenoyl-L-cysteine <=> Pantetheine 4'-phosphate + CO2 (R03269, EC 4.1.1.36). Catalysed by phosphopantothenoylcysteine decarboxylase / phosphopantothenate---cysteine ligase: coaBC.
Step 4: Pantetheine 4'-phosphate <=> Dephospho-CoA. ATP + Pantetheine 4'-phosphate <=> Diphosphate + Dephospho-CoA (R03035, EC 2.7.7.3). Catalysed by pantetheine-phosphate adenylyltransferase: coaD (PRK60_05485).
Step 5: Dephospho-CoA <=> CoA. ATP + Dephospho-CoA <=> ADP + CoA (R00130, EC 2.7.1.24). Catalysed by dephospho-CoA kinase: coaE (PRK60_03110).

Reaction sequence 13:
Step 1: IMP <=> N6-(1,2-Dicarboxyethyl)-AMP. GTP + IMP + L-Aspartate <=> GDP + Orthophosphate + N6-(1,2-Dicarboxyethyl)-AMP (R01135, EC 6.3.4.4). Catalysed by adenylosuccinate synthase: PRK60_09555.
Step 2: N6-(1,2-Dicarboxyethyl)-AMP <=> AMP. N6-(1,2-Dicarboxyethyl)-AMP <=> Fumarate + AMP (R01083, EC 4.3.2.2). Catalysed by adenylosuccinate lyase: purB.
Step 3: AMP <=> ADP. ATP + AMP <=> 2 ADP (R00127, EC 2.7.4.3). Catalysed by adenylate kinase: PRK60_01545.
Step 4: ADP <=> ATP. ATP + NDP <=> ADP + Nucleoside triphosphate (R00331, EC 2.7.4.6). Catalysed by nucleoside-diphosphate kinase: ndk.

Reaction sequence 14:
Step 1: Tetrahydrofolate <=> 5,10-Methylenetetrahydrofolate. 5,10-Methylenetetrahydrofolate + Glycine + H2O <=> Tetrahydrofolate + L-Serine (R00945, EC 2.1.2.1). Catalysed by glycine hydroxymethyltransferase: PRK60_00915.
Step 2: 5,10-Methylenetetrahydrofolate <=> 5,10-Methenyltetrahydrofolate. 5,10-Methylenetetrahydrofolate + NADP+ <=> 5,10-Methenyltetrahydrofolate + NADPH (R01220, EC 1.5.1.5). Catalysed by methylenetetrahydrofolate dehydrogenase (NADP+) / methenyltetrahydrofolate cyclohydrolase: folD (PRK60_03425).
Step 3: 5,10-Methenyltetrahydrofolate <=> 10-Formyltetrahydrofolate. 5,10-Methenyltetrahydrofolate + H2O <=> 10-Formyltetrahydrofolate + H+ (R01655, EC 3.5.4.9). Catalysed by methylenetetrahydrofolate dehydrogenase (NADP+) / methenyltetrahydrofolate cyclohydrolase: folD.
Step 4: 10-Formyltetrahydrofolate <=> Tetrahydrofolate. Tetrahydrofolate + Formate + ATP <=> ADP + Orthophosphate + 10-Formyltetrahydrofolate (R00943, EC 6.3.4.3). Catalysed by formate--tetrahydrofolate ligase: PRK60_07825.

Reaction sequence 15:
Step 1: D-Galactose <=> alpha-D-Galactose (R10619, EC 5.1.3.3). Catalysed by aldose 1-epimerase: PRK60_01120.
Step 2: alpha-D-Galactose <=> alpha-D-Galactose 1-phosphate. ATP + alpha-D-Galactose <=> ADP + alpha-D-Galactose 1-phosphate (R01092, EC 2.7.1.6). Catalysed by galactokinase: PRK60_08665.
Step 3: alpha-D-Galactose 1-phosphate + UDP-glucose <=> UDP-alpha-D-galactose + D-Glucose 1-phosphate. UDP-glucose + alpha-D-Galactose 1-phosphate <=> D-Glucose 1-phosphate + UDP-alpha-D-galactose (R00955, EC 2.7.7.12). Catalysed by UDPglucose--hexose-1-phosphate uridylyltransferase: PRK60_08660.
Step 4: UDP-alpha-D-galactose <=> UDP-glucose. UDP-glucose <=> UDP-alpha-D-galactose (R00291, EC 5.1.3.2). Catalysed by UDP-glucose 4-epimerase: galE (PRK60_07235).

Reaction sequence 16 (genes listed for only part of it):
Step 1: Acetyl-CoA <=> Malonyl-CoA. ATP + Acetyl-CoA + HCO3- <=> ADP + Orthophosphate + Malonyl-CoA (R00742, EC 6.4.1.2). Catalysed by acetyl-CoA carboxylase, biotin carboxylase subunit: accC (PRK60_10005); acetyl-CoA carboxylase carboxyl transferase subunit alpha: accA (PRK60_10015); acetyl-CoA carboxylase carboxyl transferase subunit beta: accD (PRK60_10010); acetyl-CoA carboxylase biotin carboxyl carrier protein: accB (PRK60_09995).
Step 2: Malonyl-CoA <=> Malonyl-[acyl-carrier protein]. Malonyl-CoA + Acyl-carrier protein <=> CoA + Malonyl-[acyl-carrier protein] (R01626, EC 2.3.1.39). Catalysed by [acyl-carrier-protein] S-malonyltransferase: PRK60_09980.
Step 3: From the substrate of step 1: Acetyl-CoA <=> Acetyl-[acyl-carrier protein]. Reaction R01624. No gene is listed for this step.
Step 4: Acetyl-[acyl-carrier protein] + Malonyl-[acyl-carrier protein] <=> Acetoacetyl-[acp]. Reaction R04355 (fabF), as in step 1 of reaction sequence 1.
Alternative to steps 3-4: Acetyl-CoA + Malonyl-[acyl-carrier protein] <=> Acetoacetyl-[acp]. Acetyl-CoA + Malonyl-[acyl-carrier protein] <=> Acetoacetyl-[acp] + CoA + CO2 (R10707, EC 2.3.1.180). Catalysed by 3-oxoacyl-[acyl-carrier-protein] synthase III: PRK60_09970.

Reaction sequence 17:
Step 1: 5-(2-Hydroxyethyl)-4-methylthiazole <=> 4-Methyl-5-(2-phosphooxyethyl)thiazole. ATP + 5-(2-Hydroxyethyl)-4-methylthiazole <=> ADP + 4-Methyl-5-(2-phosphooxyethyl)thiazole (R04448, EC 2.7.1.50). Catalysed by hydroxyethylthiazole kinase: thiM (PRK60_04375).
Step 2: New starting compound: 4-Amino-5-hydroxymethyl-2-methylpyrimidine <=> 4-Amino-2-methyl-5-(phosphooxymethyl)pyrimidine. ATP + 4-Amino-5-hydroxymethyl-2-methylpyrimidine <=> ADP + 4-Amino-2-methyl-5-(phosphooxymethyl)pyrimidine (R03471, EC 2.7.1.49). Catalysed by hydroxymethylpyrimidine/phosphomethylpyrimidine kinase: thiD (PRK60_03005), thiD (PRK60_04370).
Step 3: 4-Amino-2-methyl-5-(phosphooxymethyl)pyrimidine <=> 4-Amino-5-hydroxymethyl-2-methylpyrimidine diphosphate. ATP + 4-Amino-2-methyl-5-(phosphooxymethyl)pyrimidine <=> ADP + 4-Amino-5-hydroxymethyl-2-methylpyrimidine diphosphate (R04509, EC 2.7.4.7). Catalysed by hydroxymethylpyrimidine/phosphomethylpyrimidine kinase: thiD.
Step 4: 4-Amino-5-hydroxymethyl-2-methylpyrimidine diphosphate + 4-Methyl-5-(2-phosphooxyethyl)thiazole <=> Thiamin monophosphate. 4-Amino-5-hydroxymethyl-2-methylpyrimidine diphosphate + 4-Methyl-5-(2-phosphooxyethyl)thiazole <=> Diphosphate + Thiamin monophosphate (R03223, EC 2.5.1.3). Catalysed by thiamine-phosphate pyrophosphorylase: thiE (PRK60_04365).

Reaction sequence 18:
Step 1: Dimethylallyl diphosphate + Isopentenyl diphosphate <=> Geranyl diphosphate. Dimethylallyl diphosphate + Isopentenyl diphosphate <=> Diphosphate + Geranyl diphosphate (R01658, EC 2.5.1.1). Catalysed by geranylgeranyl diphosphate synthase, type II: PRK60_03440.
Step 2: Geranyl diphosphate + Isopentenyl diphosphate <=> trans,trans-Farnesyl diphosphate. Geranyl diphosphate + Isopentenyl diphosphate <=> Diphosphate + trans,trans-Farnesyl diphosphate (R02003, EC 2.5.1.10). Catalysed by geranylgeranyl diphosphate synthase, type II: PRK60_03440.
Step 3: trans,trans-Farnesyl diphosphate + Isopentenyl diphosphate <=> Geranylgeranyl diphosphate. trans,trans-Farnesyl diphosphate + Isopentenyl diphosphate <=> Diphosphate + Geranylgeranyl diphosphate (R02061, EC 2.5.1.29). Catalysed by geranylgeranyl diphosphate synthase, type II: PRK60_03440.

Reaction sequence 19:
Step 1: L-Glutamate <=> L-Glutamyl 5-phosphate. ATP + L-Glutamate <=> ADP + L-Glutamyl 5-phosphate (R00239, EC 2.7.2.11). Catalysed by glutamate 5-kinase: proB (PRK60_07210).
Step 2: L-Glutamyl 5-phosphate <=> L-Glutamate 5-semialdehyde. L-Glutamate 5-semialdehyde + Orthophosphate + NADP+ <=> L-Glutamyl 5-phosphate + NADPH + H+ (R03313, EC 1.2.1.41). Catalysed by glutamate-5-semialdehyde dehydrogenase: PRK60_07215.
Step 3: L-Glutamate 5-semialdehyde <=> (S)-1-Pyrroline-5-carboxylate. L-Glutamate 5-semialdehyde <=> (S)-1-Pyrroline-5-carboxylate + H2O (R03314). Non-enzymatic.
Step 4: (S)-1-Pyrroline-5-carboxylate <=> L-Proline. L-Proline + NADP+ <=> (S)-1-Pyrroline-5-carboxylate + NADPH + H+ (R01251, EC 1.5.1.2). Catalysed by pyrroline-5-carboxylate reductase: proC (PRK60_02220).

The pathway described above: Metabolic pathways - Limosilactobacillus portuensis
KEGG pathway lpor01100
Class: Pathway map
